AGORA2 Escherichia coli PA2: Arginine and proline metabolism
Organism: Escherichia coli PA2
36 reactions and 36 genes.

- 5-Deoxyadenosine + H2O → 5-deoxyribose + Adenine in the cytosol. 5-deoxyadenosine nuclosidase, no gene assigned.
- trans-Aconitate + S-Adenosyl-L-methionine → E-3-carboxy-2-pentenedioate 6-methyl ester + S-Adenosyl-L-homocysteine in the cytosol. Trans-aconitate methyltransferase (EC 2.1.1.144), encoded by ECPA2_RS14945.
- N(2)-acetyl-L-ornithine + 2-Oxoglutarate ⇌ 2-acetamido-5-oxopentanoate + L-glutamate in the cytosol. acetylornithine transaminase (EC 2.6.1.11), encoded by 1005487.3.4102_7.peg.
- ATP + L-glutamate → ADP + L-Glutamate 5-phosphate in the cytosol. glutamate 5-kinase (EC 2.7.2.11), encoded by 1005487.3.416.peg.
- L-Glutamate 5-phosphate + H+ + NADPH ⇌ L-Glutamate 5-semialdehyde + NADP+ + phosphate in the cytosol. Glutamate-5-semialdehyde dehydrogenase, reversible (EC 1.2.1.41), encoded by ECPA2_RS22105.
- N(2)-acetyl-L-ornithine + L-glutamate ⇌ N-acetyl-L-glutamate(2-) + Ornithine in the cytosol. ornithine transacetylase (EC 2.3.1.35), encoded by 1005487.3.4103.peg.
- N-acetyl-L-glutamate(2-) + ATP → N-acetyl-L-gamma-glutamyl phosphate(3-) + ADP in the cytosol. acetylglutamate kinase (EC 2.7.2.8), encoded by ECPA2_RS05475.
- S-Adenosyl-L-methionine + H+ → S-Adenosylmethioninamine + CO2 in the cytosol. Adenosylmethionine Decarboxylase (EC 4.1.1.50), encoded by ECPA2_RS22885.
- Allophanate + H2O + 3 H+ → 2 CO2 + 2 Ammonium in the cytosol. allophanate hydrolase (EC 3.5.1.54), encoded by ECPA2_RS19910 and ECPA2_RS19915.
- 4-Guanidinobutanamide + H2O → 4-Guanidinobutanoate + Ammonium in the cytosol. amidase (EC 3.5.1.4), encoded by ECPA2_RS22225.
- H2O + 2-Phenylacetamide → Ammonium + phenylacetate in the cytosol. amidase (EC 3.5.1.4), encoded by ECPA2_RS22225.
- Acetamide + H2O → Acetate + Ammonium in the cytosol. amidase (EC 3.5.1.4), encoded by ECPA2_RS22225.
- Acrylamide + H2O → acrylate + Ammonium in the cytosol. amidase (EC 3.5.1.4), encoded by ECPA2_RS22225.
- L-arginine + H+ → agmatinium(2+) + CO2 in the cytosol. arginine decarboxylase (EC 4.1.1.19), encoded by ECPA2_RS01395 or ECPA2_RS07100.
- agmatinium(2+) + H2O → Putrescine + Urea in the cytosol. agmatinase (EC 3.5.3.11), encoded by ECPA2_RS07110.
- 2-Oxoglutarate + Putrescine → 4-Aminobutanal + L-glutamate in the cytosol. Putrescine Transaminase (EC 2.6.1.29), encoded by ECPA2_RS06480.
- H2O + 2 H+ + Urea → CO2 + 2 Ammonium in the cytosol. urease (EC 3.5.1.5), encoded by (ECPA2_RS0124835 and ECPA2_RS17620 and ECPA2_RS17615) or (ECPA2_RS17605 and ECPA2_RS17625 and ECPA2_RS17600 and ECPA2_RS17610).
- L-arginine + Succinyl-CoA → CoA + H+ + N2-Succinyl-L-arginine in the cytosol. Arginine succinyltransferase (EC 2.3.1.109), encoded by ECPA2_RS13800.
- 2 H2O + 2 H+ + N2-Succinyl-L-arginine → CO2 + 2 Ammonium + N2-Succinyl-L-ornithine in the cytosol. Succinylarginine dihydrolase (EC 2.6.1.69), encoded by ECPA2_RS13810.
- 2-Oxoglutarate + N2-Succinyl-L-ornithine → L-glutamate + N2-Succinyl-L-glutamate 5-semialdehyde in the cytosol. Succinylornithine transaminase (EC 2.6.1.81), encoded by ECPA2_RS13795.
- H2O + NAD+ + N2-Succinyl-L-glutamate 5-semialdehyde → 2 H+ + NADH + N2-Succinyl-L-glutamate in the cytosol. Succinylglutamic semialdehyde dehydrogenase (EC 1.2.1.71), encoded by ECPA2_RS13805.
- H2O + N2-Succinyl-L-glutamate → L-glutamate + Succinate in the cytosol. Succinylglutamate desuccinylase (EC 3.5.1.96), encoded by ECPA2_RS13815.
- ATP + CO2 + Ammonium → ADP + Carbamoyl phosphate + 2 H+ in the cytosol. Carbamate kinase, encoded by ECPA2_RS20665 or ECPA2_RS21690.
- 2-Oxoglutarate + erythro-4-hydroxy-L-glutamate(1-) → 4-hydroxy-2-oxoglutarate(2-) + L-glutamate in the cytosol. L-Erythro-4-Hydroxyglutamate:2-Oxoglutarate Aminotransferase (EC 2.6.1.1), encoded by ECPA2_RS18530.
- 4-hydroxy-2-oxoglutarate(2-) ⇌ glyoxylate + Pyruvate in the cytosol. 2-dehydro-3-deoxy-phosphogluconate aldolase (EC 4.1.2.14), encoded by ECPA2_RS13275 and ECPA2_RS13275.
- gamma-glutamyl-gamma-butyraldehyde + H2O + NADP+ ⇌ gamma-glutamyl-gamma aminobutyric acid + 2 H+ + NADPH in the cytosol. gamma-glutamyl-gamma aminobutyric acid dehydrogenase (EC 1.2.1.-), encoded by ECPA2_RS15595.
- gamma-glutamyl-gamma-butyraldehyde + H2O + NAD+ ⇌ gamma-glutamyl-gamma aminobutyric acid + 2 H+ + NADH in the cytosol. Gamma-glutamyl-gamma aminobutyric acid dehydrogenase, NAD (EC 1.2.1.-), encoded by ECPA2_RS15595.
- 5-Methylthioadenosine + H2O → 5-Methylthio-D-ribose + Adenine in the cytosol. methylthioadenosine nucleosidase (EC 3.2.2.16), encoded by ECPA2_RS22695 and ECPA2_RS22695.
- NADP+ + L-proline ⇌ 1-Pyrroline-5-carboxylate + 2 H+ + NADPH in the cytosol. L-ProlineNADP+ 5-oxidoreductase (EC 1.5.1.2), encoded by ECPA2_RS21380.
- NAD+ + L-proline → 1-Pyrroline-5-carboxylate + 2 H+ + NADH in the cytosol. L-ProlineNAD+ 5-Oxidoreductase (EC 1.5.1.2, 1.5.99.8), encoded by ECPA2_RS21380.
- FAD + L-proline → 1-Pyrroline-5-carboxylate + FADH2 + H+ in the cytosol. Proline Dehydrogenase (EC 1.5.-.-, 1.5.99.8), encoded by ECPA2_RS17950.
- trans-4-hydroxy-L-proline + FAD ⇌ L-1-Pyrroline-3-hydroxy-5-carboxylate + FADH2 + H+ in the cytosol. Proline dehydrogenase (trans-4-Hydroxy-L-proline) (EC 1.5.99.8), encoded by ECPA2_RS17950.
- Glutathionylspermidine + H2O → Reduced glutathione + Spermidine in the cytosol. Glutathionylspermidine amidase (EC 3.5.1.78), encoded by ECPA2_RS06870.
- ATP + Reduced glutathione + Spermidine → ADP + Glutathionylspermidine + H+ + phosphate in the cytosol. Glutathionylspermidine synthetase (EC 6.3.1.8), encoded by ECPA2_RS06870.
- Acetyl-CoA + Spermidine → N(1)-acetylspermidinium(2+) + CoA + H+ in the cytosol. Spermidine acetyltransferase (EC 2.3.1.57), encoded by ECPA2_RS14635.
- Acetyl-CoA + Spermidine → CoA + H+ + N(8)-acetylspermidinium(2+) in the cytosol. Spermidine acetyltransferase (N8) (EC 2.3.1.57, 2.6.1.29), encoded by ECPA2_RS14635.

Genes: ECPA2_RS05475, ECPA2_RS14945, 1005487.3.4102_7.peg, ECPA2_RS22885, ECPA2_RS07110, ECPA2_RS19910, ECPA2_RS19915, ECPA2_RS22225, ECPA2_RS01395, ECPA2_RS07100, ECPA2_RS13800, ECPA2_RS20665, ECPA2_RS21690, ECPA2_RS13275, ECPA2_RS18530, ECPA2_RS22105, ECPA2_RS15595, 1005487.3.416.peg, ECPA2_RS06870, ECPA2_RS22695, 1005487.3.4103.peg, ECPA2_RS21380, ECPA2_RS17950, ECPA2_RS06480, ECPA2_RS13810, ECPA2_RS13815, ECPA2_RS13805, ECPA2_RS13795, ECPA2_RS14635, ECPA2_RS0124835, ECPA2_RS17620, ECPA2_RS17615, ECPA2_RS17605, ECPA2_RS17625, ECPA2_RS17600, ECPA2_RS17610